Cardiolipin Biosynthesis CL(i-13:0/15:0/20:0/20:0) (SMP0232734)

Organism: Homo sapiens
Category: Metabolite Pathway / Metabolic

Summary:
Cardiolipin (CL) is an important component of the inner mitochondrial membrane where it constitutes about 20% of the total lipid composition. It is essential for the optimal function of numerous enzymes that are involved in mitochondrial energy metabolism (Wikipedia). Cardiolipin biosynthesis occurs mainly in the mitochondria, but there also exists an alternative synthesis route for CDP-diacylglycerol that takes place in the endoplasmic reticulum. This second route may supplement this pathway. All membrane-localized enzymes are coloured dark green in the image. First, dihydroxyacetone phosphate (or glycerone phosphate) from glycolysis is used by the cytosolic enzyme glycerol-3-phosphate dehydrogenase [NAD(+)] to synthesize sn-glycerol 3-phosphate. Second, the mitochondrial outer membrane enzyme glycerol-3-phosphate acyltransferase esterifies an acyl-group to the sn-1 position of sn-glycerol 3-phosphate to form 1-acyl-sn-glycerol 3-phosphate (lysophosphatidic acid or LPA). Third, the enzyme 1-acyl-sn-glycerol-3-phosphate acyltransferase converts LPA into phosphatidic acid (PA or 1,2-diacyl-sn-glycerol 3-phosphate) by esterifying an acyl-group to the sn-2 position of the glycerol backbone. PA is then transferred to the inner mitochondrial membrane to continue cardiolipin synthesis. Fourth, magnesium-dependent phosphatidate cytidylyltransferase catalyzes the conversion of PA into CDP-diacylglycerol. Fifth, CDP-diacylglycerol--glycerol-3-phosphate 3-phosphatidyltransferase synthesizes phosphatidylglycerophosphate (PGP). Sixth, phosphatidylglycerophosphatase and protein-tyrosine phosphatase dephosphorylates PGP to form phosphatidylglycerol (PG). Last, cardiolipin synthase catalyzes the synthesis of cardiolipin by transferring a phosphatidyl group from a second CDP-diacylglycerol to PG. It requires a divalent metal cation cofactor.

Reactions among these elements:
1. Dihydroxyacetone phosphate + NADH => Glycerol 3-phosphate + NAD; enzyme: Glycerol-3-phosphate dehydrogenase [NAD(+)], cytoplasmic (GPD1)
2. Isotridecanoyl-CoA + Glycerol 3-phosphate => Coenzyme A + LysoPA(i-13:0/0:0); enzyme: Glycerol-3-phosphate acyltransferase (GPAM)

Proteins:
Glycerol-3-phosphate dehydrogenase [NAD(+)], cytoplasmic (GPD1, P21695); 1-Acyl-sn-glycerol-3-phosphate acyltransferase epsilon (AGPAT5, Q9NUQ2); Phosphatidate cytidylyltransferase 2 (CDS2, O95674); CDP-diacylglycerol--glycerol-3-phosphate 3-phosphatidyltransferase, mitochondrial (PGS1, Q32NB8); Phosphatidylglycerophosphatase and protein-tyrosine phosphatase 1 (PTPMT1, Q8WUK0); Cardiolipin synthase (CRLS1, Q9UJA2); Glycerol-3-phosphate acyltransferase

Genes in the diagram:
GPAM

Metabolites:
CDP-DG(20:0/20:0); Coenzyme A; Cytidine monophosphate; Cytidine triphosphate; Dihydroxyacetone phosphate; Glycerol 3-phosphate; Hydrogen Ion; Isotridecanoyl-CoA; LysoPA(i-13:0/0:0); NAD; NADH; Pentadecanoyl-CoA; PG(16:0/16:0); Phosphate; Pyrophosphate; Water

References:
PMID 16678169, PMID 21173190, PMID 22409430, PMID 16460752, PMID 24549054, PMID 7772607, PMID 14702039, PMID 17974005